One subsystem of AGORA2 Escherichia coli H591, a genome-scale metabolic model of Escherichia coli H591, version 2.01: 15 reactions and 23 genes.

- 5-amino-1-(5-phospho-D-ribosyl)imidazole + H2O -> 4-Amino-5-hydroxymethyl-2-methylpyrimidine + glycolaldehyde + 0.5 O2 + phosphate in the cytosol. 4-amino-5-hydroxymethyl-2-methylpyrimidine synthetase, encoded by ECPG_RS03215.
- 4-Amino-5-hydroxymethyl-2-methylpyrimidine + ATP -> 4-Amino-2-methyl-5-phosphomethylpyrimidine + ADP + H+ in the cytosol. hydroxymethylpyrimidine kinase (ATP) (EC 2.7.1.49), encoded by ECPG_RS12800.
- 4-Amino-2-methyl-5-phosphomethylpyrimidine + ATP -> 2-Methyl-4-amino-5-hydroxymethylpyrimidine diphosphate + ADP in the cytosol. phosphomethylpyrimidine kinase (EC 2.7.4.7), encoded by 656408.3.2345_18.peg.
- 2-Methyl-4-amino-5-hydroxymethylpyrimidine diphosphate + 4-Methyl-5-(2-phosphoethyl)-thiazole + H+ -> Diphosphate + Thiamin monophosphate in the cytosol. thiamine-phosphate diphosphorylase (EC 2.5.1.3), encoded by ECPG_RS03220.
- H2O + Thiamin monophosphate -> phosphate + Thiamin in the cytosol. Thiamin Phosphatase (EC 3.1.3.1, 3.1.3.100, 3.1.3.2), encoded by WP_001307855.1.
- ATP + Thiamin -> ADP + H+ + Thiamin monophosphate in the cytosol. thiamine kinase (EC 2.7.1.89), encoded by ECPG_RS17785 or WP_001116551.1.
- ATP + Thiamin monophosphate -> ADP + Thiamine diphosphate in the cytosol. thiamine-phosphate kinase (EC 2.7.4.16), encoded by WP_000742089.1 or ECPG_RS21460.
- 2-Methyl-4-amino-5-hydroxymethylpyrimidine diphosphate + 4-Methyl-5-[2-(phosphonooxy)ethyl]-1,3-thiazole-2-carboxylate + 2 H+ <-> CO2 + Diphosphate + Thiamin monophosphate in the cytosol. Thiamine-phosphate diphosphorylase, encoded by 656408.3.4480_5.peg.
- H2O + Thiamin -> 4-Amino-5-hydroxymethyl-2-methylpyrimidine + 4-Methyl-5-(2-hydroxyethyl)-thiazole + H+ in the cytosol. thiaminase (EC 3.5.99.2), encoded by WP_001237072.1 or WP_000766900.1 or ECPG_RS20315.
- 4-Methyl-5-(2-hydroxyethyl)-thiazole + ATP -> 4-Methyl-5-(2-phosphoethyl)-thiazole + ADP + H+ in the cytosol. hydroxyethylthiazole kinase (EC 2.7.1.50), encoded by ECPG_RS12795 or WP_001195590.1.
- 5-amino-1-(5-phospho-D-ribosyl)imidazole + H2O + NAD+ -> 4-Amino-2-methyl-5-phosphomethylpyrimidine + 2 Formate + 3 H+ + NADH in the cytosol. 4-amino-2-methyl-5-phosphomethylpyrimidine synthetase, no gene assigned.
- 5-amino-1-(5-phospho-D-ribosyl)imidazole + S-Adenosyl-L-methionine -> 4-Amino-2-methyl-5-phosphomethylpyrimidine + carbon monoxide + 5-Deoxyadenosine + Formate + 2 H+ + L-methionine in the cytosol. 4-amino-2-methyl-5-phosphomethylpyrimidine synthetase, encoded by 656408.3.4481_16.peg.
- Adenylyl-[ThiS protein] + S-sulfanylcysteine-[IscS protein] + NADPH <-> AMP + HS-[IscS protein] + NADP+ + Thiocarboxy-[ThiS protein] in the cytosol. tRNA uracil 4-sulfurtransferase, encoded by 656408.3.358_21.peg.
- 1-deoxy-D-xylulose 5-phosphate + Iminoglycine + Thiocarboxy-[ThiS protein] <-> 2-[(2R,5Z)-2-Carboxy-4-methylthiazol-5(2H)-ylidene]ethyl phosphate + 2 H2O + H+ + [ThiS protein] in the cytosol. Thiazole synthase, encoded by 656408.3.4477.peg.
- ATP + L-cysteine + 1-deoxy-D-xylulose 5-phosphate + L-tyrosine -> 4-Hydroxy-benzyl alcohol + 4-Methyl-5-(2-phosphoethyl)-thiazole + L-alanine + AMP + CO2 + H2O + H+ + Diphosphate in the cytosol. thiazole phosphate synthesis, encoded by ECPG_RS03235 and unknown gene and WP_000144565.1 and (ECPG_RS03230 or WP_001166230.1) and unknown gene and ECPG_RS03225.

Subsystem: Thiamine metabolism